One subsystem of L_lactis_fbc_delGLNS_delGLUSx_delGLUSy (behzadk/ParaGEM), a genome-scale metabolic model of an organism or community that the file does not name: 76 reactions and 69 genes.
The model file names no subsystems; reactions are grouped by the subsystem or pathway that their identifiers have in BiGG, VMH, KEGG or MetaCyc, so a group may be only a fragment of its pathway.

reaction | equation | compartment | EC | gene rule | PMID
2  hydroxymethyl phenol transport inout via proton symport | H+ [extracellular space] + 2 Hydroxymethyl phenol [extracellular space] <-> H+ [cytosol] + 2 Hydroxymethyl phenol [cytosol] | several | - | - | -
2 Phosphoglycolate transport inout via proton symport | H+ [extracellular space] + 2-Phosphoglycolate [extracellular space] <-> 2-Phosphoglycolate [cytosol] + H+ [cytosol] | several | - | - | -
L arabinitol transport via passive diffusion | L Arabinitol [extracellular space] <-> L Arabinitol [cytosol] | several | - | - | -
L-arabinose transport via proton symport | L-Arabinose [extracellular space] + H+ [extracellular space] <-> L-Arabinose [cytosol] + H+ [cytosol] | several | - | AAK05604_1 | -
Arbutin transport via PEPPyr PTS | Phosphoenolpyruvate [cytosol] + Arbutin [extracellular space] -> Arbutin 6-phosphate [cytosol] + Pyruvate [cytosol] | several | - | AAK04215_1 and AAK04216_1 and AAK04525_1 | -
Calcium efflux  via ABC system | ATP [cytosol] + Calcium [cytosol] + H2O [cytosol] -> ADP [cytosol] + H+ [cytosol] + Phosphate [cytosol] + Calcium [extracellular space] | several | 3.6.3, 3.6.3.8 | AAK04776_1 | -
Cadmium transport out via ABC system | ATP [cytosol] + Cadmium [cytosol] + H2O [cytosol] -> ADP [cytosol] + H+ [cytosol] + Phosphate [cytosol] + Cadmium [extracellular space] | several | 3.6.3.46 | AAK04193_1 or AAK06100_1 | -
Cadminum transport out via antiport | Cadmium [cytosol] + H+ [extracellular space] + Potassium [extracellular space] -> H+ [cytosol] + Potassium [cytosol] + Cadmium [extracellular space] | several | - | AAK05705_1 | -
Choline transport via ABC system | ATP [cytosol] + H2O [cytosol] + Choline [extracellular space] -> ADP [cytosol] + Choline [cytosol] + H+ [cytosol] + Phosphate [cytosol] | several | - | AAK04945_1 and AAK04946_1 | -
Cobalt transport via ABC system | ATP [cytosol] + H2O [cytosol] + Co2+ [extracellular space] -> ADP [cytosol] + Co2+ [cytosol] + H+ [cytosol] + Phosphate [cytosol] | several | - | (AAK04423_1 and AAK04424_1) or (AAK04375_1 and AAK04376_1 and AAK04377_1) | -
L-carnitine transport via ABC system | ATP [cytosol] + H2O [cytosol] + L-Carnitine [extracellular space] -> ADP [cytosol] + L-Carnitine [cytosol] + H+ [cytosol] + Phosphate [cytosol] | several | - | AAK04945_1 and AAK04946_1 | -
Diacetyl transport out via proton antiport | H+ [extracellular space] + Diacetyl [cytosol] -> H+ [cytosol] + Diacetyl [extracellular space] | several | - | - | -
D-alanine transport via proton symport | D-Alanine [extracellular space] + H+ [extracellular space] <-> D-Alanine [cytosol] + H+ [cytosol] | several | - | AAK04453_1 | -
Dodecanoate transport via proton symport | Dodecanoate (n-C12:0) [periplasm] + H+ [periplasm] -> Dodecanoate (n-C12:0) [cytosol] + H+ [cytosol] | several | - | - | -
Dextrin transport in via proton symport | H+ [extracellular space] + Dextrin [extracellular space] -> H+ [cytosol] + Dextrin [cytosol] | several | - | - | -
Dipeptide transport via ABC system  cgly | ATP [cytosol] + H2O [cytosol] + Cys-Gly [extracellular space] -> ADP [cytosol] + Cys-Gly [cytosol] + H+ [cytosol] + Phosphate [cytosol] | several | - | AAK04441_1 and AAK04443_1 and AAK04444_1 and AAK04445_1 | -
D-serine transport via proton symport | H+ [extracellular space] + D-Serine [extracellular space] <-> H+ [cytosol] + D-Serine [cytosol] | several | - | AAK04453_1 | -
Iron (II) transport via ABC system | ATP [cytosol] + H2O [cytosol] + Fe2+ [extracellular space] -> ADP [cytosol] + Fe2+ [cytosol] + H+ [cytosol] + Phosphate [cytosol] | several | - | AAK04285_1 | -
Folate transport via proton simport | H+ [extracellular space] + Folate [extracellular space] <-> H+ [cytosol] + Folate [cytosol] | several | - | - | -
D-fructose transport via PEP:Pyr PTS | Phosphoenolpyruvate [cytosol] + D-Fructose [extracellular space] -> D-Fructose 1-phosphate [cytosol] + Pyruvate [cytosol] | several | - | AAK05057_1 or (AAK04215_1 and AAK04216_1 and AAK05057_1) | -
Fumarate reversible transport via symport | Fumarate [extracellular space] + H+ [extracellular space] <-> Fumarate [cytosol] + H+ [cytosol] | several | - | - | -
D-glucosamine transport via PEP:Pyr PTS | Phosphoenolpyruvate [cytosol] + D-Glucosamine [extracellular space] -> D-Glucosamine 6-phosphate [cytosol] + Pyruvate [cytosol] | several | - | AAK04215_1 and AAK04216_1 and AAK04524_1 | -
D gluconate transport via proton symport | H+ [extracellular space] + D Gluconate [extracellular space] -> H+ [cytosol] + D Gluconate [cytosol] | several | - | - | -
D-gluconate transport via proton symport, reversible | D-Gluconate [extracellular space] + H+ [extracellular space] <-> D-Gluconate [cytosol] + H+ [cytosol] | several | - | - | -
D-glucuronate transport via proton symport, reversible | D-Glucuronate [extracellular space] + H+ [extracellular space] <-> D-Glucuronate [cytosol] + H+ [cytosol] | several | - | - | -
L-glutamate transport via ABC system | ATP [cytosol] + H2O [cytosol] + L-Glutamate [extracellular space] -> ADP [cytosol] + L-Glutamate [cytosol] + H+ [cytosol] + Phosphate [cytosol] | several | 3.6.3.21 | AAK05894_1 and AAK05895_1 | -
Glycerol 3 phosphate transport in via proton symport | Glycerol 3-phosphate [extracellular space] + H+ [extracellular space] -> Glycerol 3-phosphate [cytosol] + H+ [cytosol] | several | - | AAK04653_1 | -
Glycine betaine transport via ABC system | ATP [cytosol] + H2O [cytosol] + Glycine betaine [extracellular space] -> ADP [cytosol] + Glycine betaine [cytosol] + H+ [cytosol] + Phosphate [cytosol] | several | - | (AAK04945_1 and AAK04946_1) or (AAK05549_1 and AAK05550_1) | -
Glycine betaine transport via proton symport, reversible | Glycine betaine [extracellular space] + H+ [extracellular space] <-> Glycine betaine [cytosol] + H+ [cytosol] | several | - | - | -
Glycerol transport via uniport (facilitated diffusion) | Glycerol [extracellular space] -> Glycerol [cytosol] | several | - | AAK05342_1 | -
Hexadecanoate transport via proton symport | H+ [periplasm] + Hexadecanoate (n-C16:0) [periplasm] -> H+ [cytosol] + Hexadecanoate (n-C16:0) [cytosol] | several | - | - | -
Ydroxyphenylacetate transport in via proton symporter | H+ [extracellular space] + 4-Hydroxyphenylacetate [extracellular space] <-> H+ [cytosol] + 4-Hydroxyphenylacetate [cytosol] | several | - | - | -
Hydroquinone transport inout via proton symport | H+ [extracellular space] + Hydroquinone [extracellular space] <-> H+ [cytosol] + Hydroquinone [cytosol] | several | - | - | -
L-isoleucine transport via ABC system | ATP [cytosol] + H2O [cytosol] + L-Isoleucine [extracellular space] -> ADP [cytosol] + H+ [cytosol] + L-Isoleucine [cytosol] + Phosphate [cytosol] | several | - | - | -
Potassium transport via uniport (facilitated diffusion) | Potassium [extracellular space] -> Potassium [cytosol] | several | - | AAK05012_1 | -
Lactose transport via PEP:Pyr PTS | Phosphoenolpyruvate [cytosol] + Lactose [extracellular space] -> Pyruvate [cytosol] + Lactose-6-phosphate [cytosol] | several | - | - | -
Namalate symporter | L-Malate [extracellular space] + Sodium [extracellular space] -> L-Malate [cytosol] + Sodium [cytosol] | several | - | AAK04999_1 | -
Maltose transport via ABC system | ATP [cytosol] + H2O [cytosol] + Maltose [extracellular space] -> ADP [cytosol] + H+ [cytosol] + Maltose [cytosol] + Phosphate [cytosol] | several | 3.6.3.19 | AAK05781_1 and AAK05782_1 and AAK05783_1 | -
MAN1P transport inout via proton symport | H+ [extracellular space] + D-Mannose 1-phosphate [extracellular space] <-> H+ [cytosol] + D-Mannose 1-phosphate [cytosol] | several | - | - | -
L-methionine transport via ABC system | ATP [cytosol] + H2O [cytosol] + L-Methionine [extracellular space] -> ADP [cytosol] + H+ [cytosol] + L-Methionine [cytosol] + Phosphate [cytosol] | several | - | AAK04417_1 and AAK04420_1 and AAK04421_1 | -
Magnesium transport via ABC system | ATP [cytosol] + H2O [cytosol] + Magnesium [extracellular space] -> ADP [cytosol] + H+ [cytosol] + Magnesium [cytosol] + Phosphate [cytosol] | several | 3.6.3.2 | AAK05581_1 | -
Manganese transport via ABC system | ATP [cytosol] + H2O [cytosol] + Mn2+ [extracellular space] -> ADP [cytosol] + H+ [cytosol] + Mn2+ [cytosol] + Phosphate [cytosol] | several | 3.6.3.35 | AAK05400_1 or (AAK05414_1 and AAK05415_1 and AAK05416_1) | -
Mannitol transport via PEP:Pyr PTS | Phosphoenolpyruvate [cytosol] + D-Mannitol [extracellular space] -> D-Mannitol 1-phosphate [cytosol] + Pyruvate [cytosol] | several | - | - | -
Manganese transport in via proton symport | H+ [extracellular space] + Mn2+ [extracellular space] -> H+ [cytosol] + Mn2+ [cytosol] | several | - | AAK05180_1 | -
Methanesulfonate transport via ABC system | ATP [cytosol] + H2O [cytosol] + Methanesulfonate [extracellular space] -> ADP [cytosol] + H+ [cytosol] + Methanesulfonate [cytosol] + Phosphate [cytosol] | several | - | - | -
Sodium proton antiporter (H:NA is 2) | Sodium [cytosol] + 2 H+ [extracellular space] -> 2 H+ [cytosol] + Sodium [extracellular space] | several | - | AAK04481_1 | -
Nitrate transport in via nitrite antiport | Nitrite [cytosol] + Nitrate [extracellular space] -> Nitrate [cytosol] + Nitrite [extracellular space] | several | - | - | -
O-antigen unit (O5) translocase | H+ [periplasm] + Undecaprenyl diphosphate galactose-rhamnose-mannose-abequose-acetyl [cytosol] -> H+ [cytosol] + Undecaprenyl diphosphate galactose-rhamnose-mannose-abequose-acetyl [periplasm] | several | - | - | -
O-antigen unit (O5) translocase | Undecaprenyl diphosphate galactose-rhamnose-mannose-abequose-acetyl [periplasm] -> Undecaprenyl diphosphate galactose-rhamnose-mannose-abequose-acetyl [extracellular space] | several | - | - | -
Octadecanoate transport via proton symport | H+ [periplasm] + Octadecanoate (n-C18:0) [periplasm] -> H+ [cytosol] + Octadecanoate (n-C18:0) [cytosol] | several | - | - | -
Octadecenoate transport via proton symport | H+ [periplasm] + Octadecenoate (n-C18:1) [periplasm] -> H+ [cytosol] + Octadecenoate (n-C18:1) [cytosol] | several | - | - | -
Phosphate transport via ABC system | ATP [cytosol] + H2O [cytosol] + Phosphate [extracellular space] -> ADP [cytosol] + H+ [cytosol] + 2 Phosphate [cytosol] | several | 3.6.3.27 | AAK05814_1 or (AAK05814_1 and AAK05816_1 and AAK05817_1 and AAK05819_1) | -
L-proline transport via ABC system | ATP [cytosol] + H2O [cytosol] + L-Proline [extracellular space] -> ADP [cytosol] + H+ [cytosol] + Phosphate [cytosol] + L-Proline [cytosol] | several | - | (AAK04945_1 and AAK04946_1) or (AAK05549_1 and AAK05550_1) | -
Riboflavin transport in via proton symport | H+ [extracellular space] + Riboflavin [extracellular space] -> H+ [cytosol] + Riboflavin [cytosol] | several | - | AAK05372_1 | -
Salicin transport via PEP:Pyr PTS | Phosphoenolpyruvate [cytosol] + Salicin [extracellular space] -> Pyruvate [cytosol] + Salicin 6-phosphate [cytosol] | several | - | AAK04215_1 and AAK04216_1 and AAK04525_1 | -
L serine reversible transport via proton symport | H+ [extracellular space] + L-Serine [extracellular space] <-> H+ [cytosol] + L-Serine [cytosol] | several | - | AAK04453_1 | -
Sulfate transport in via proton symport | H+ [extracellular space] + Sulfate [extracellular space] -> H+ [cytosol] + Sulfate [cytosol] | several | - | AAK04148_1 | -
Spermidine transport via ABC system | ATP [cytosol] + H2O [cytosol] + Spermidine [extracellular space] -> ADP [cytosol] + H+ [cytosol] + Phosphate [cytosol] + Spermidine [cytosol] | several | 3.6.3.31 | AAK05261_1 and AAK05262_1 and AAK05263_1 and AAK05264_1 | -
Sucrose transport via PEP:Pyr PTS | Phosphoenolpyruvate [cytosol] + Sucrose [extracellular space] -> Pyruvate [cytosol] + Sucrose 6-phosphate [cytosol] | several | - | (AAK04215_1 and AAK04216_1 and AAK04525_1) or (AAK04215_1 and AAK04216_1 and AAK05229_1) | -
Thiamine transport via ABC system | ATP [cytosol] + H2O [cytosol] + Thiamin [extracellular space] -> ADP [cytosol] + H+ [cytosol] + Phosphate [cytosol] + Thiamin [cytosol] | several | - | - | -
Trehalose transport via PEP:Pyr PTS | Phosphoenolpyruvate [cytosol] + Trehalose [extracellular space] -> Pyruvate [cytosol] + Alpha,alpha'-Trehalose 6-phosphate [cytosol] | several | 2.7.1.69 | - | -
Tetradecanoate transport via proton symport | H+ [periplasm] + Tetradecanoate (n-C14:0) [periplasm] -> H+ [cytosol] + Tetradecanoate (n-C14:0) [cytosol] | several | - | - | -
Uracil transport in via proton symport | H+ [extracellular space] + Uracil [extracellular space] -> H+ [cytosol] + Uracil [cytosol] | several | - | AAK05701_1 | -
Urate permease | H+ [extracellular space] + Urate [extracellular space] <-> H+ [cytosol] + Urate [cytosol] | several | - | AAK05245_1 | -
L valine reversible transport via proton symport | H+ [extracellular space] + L-Valine [extracellular space] <-> H+ [cytosol] + L-Valine [cytosol] | several | - | - | -
Xanthine transport in via proton symport | H+ [extracellular space] + Xanthine [extracellular space] -> H+ [cytosol] + Xanthine [cytosol] | several | - | AAK05245_1 | -
D-xylose transport in via proton symport | H+ [extracellular space] + D-Xylose [extracellular space] -> H+ [cytosol] + D-Xylose [cytosol] | several | - | AAK05601_1 | -
D-glucose transport via ABC system | ATP [cytosol] + H2O [cytosol] + D-Glucose [extracellular space] -> ADP [cytosol] + D-Glucose [cytosol] + H+ [cytosol] + Phosphate [cytosol] | several | 3.6.3.17 | - | -
Copper transport via ABC system | ATP [cytosol] + H2O [cytosol] + Cu2+ [extracellular space] -> ADP [cytosol] + Cu2+ [cytosol] + H+ [cytosol] + Phosphate [cytosol] | several | 3.6.3.4 | - | -
Copper export via ATPase | ATP [cytosol] + Cu2+ [cytosol] + H2O [cytosol] -> ADP [cytosol] + H+ [cytosol] + Phosphate [cytosol] + Cu2+ [extracellular space] | several | 3.6.3.4 | AAK04932_1 or AAK04949_1 or AAK06163_1 | -
Formate transport in via proton symport | Formate [extracellular space] + H+ [extracellular space] -> Formate [cytosol] + H+ [cytosol] | several | - | AAK05066_1 | -
Formate transport out via proton antiport | Formate [cytosol] + H+ [extracellular space] -> H+ [cytosol] + Formate [extracellular space] | several | - | - | -
D-ribose transport via ABC system | ATP [cytosol] + H2O [cytosol] + D-Ribose [extracellular space] -> ADP [cytosol] + H+ [cytosol] + Phosphate [cytosol] + D-Ribose [cytosol] | several | 3.6.3.17 | AAK05733_1 and AAK05734_1 and AAK05735_1 and AAK05736_1 | -
D ribose transport out via ABC system | ATP [cytosol] + H2O [cytosol] + D-Ribose [cytosol] -> ADP [cytosol] + H+ [cytosol] + Phosphate [cytosol] + D-Ribose [extracellular space] | several | - | AAK05733_1 and AAK05734_1 and AAK05735_1 and AAK05736_1 | -
Zinc transport out via antiport | Zinc [cytosol] + H+ [extracellular space] + Potassium [extracellular space] -> H+ [cytosol] + Potassium [cytosol] + Zinc [extracellular space] | several | - | AAK05705_1 | -
Zinc transport via ABC system | ATP [cytosol] + H2O [cytosol] + Zinc [extracellular space] -> ADP [cytosol] + H+ [cytosol] + Phosphate [cytosol] + Zinc [cytosol] | several | 3.6.3.5 | AAK05400_1 or (AAK05414_1 and AAK05415_1 and AAK05416_1) or (AAK06211_1 and AAK06212_1 and AAK06213_1) | -

Genes: AAK05604_1, AAK04215_1, AAK04216_1, AAK04525_1, AAK04776_1, AAK04193_1, AAK06100_1, AAK05705_1, AAK04945_1, AAK04946_1, AAK04423_1, AAK04424_1, AAK04375_1, AAK04376_1, AAK04377_1, AAK04932_1, AAK04949_1, AAK06163_1, AAK04453_1, AAK04441_1, AAK04443_1, AAK04444_1, AAK04445_1, AAK04285_1, AAK05066_1, AAK05057_1, AAK04524_1, AAK05894_1, AAK05895_1, AAK04653_1, AAK05549_1, AAK05550_1, AAK05342_1, AAK05012_1, AAK04999_1, AAK05781_1, AAK05782_1, AAK05783_1, AAK04417_1, AAK04420_1, AAK04421_1, AAK05581_1, AAK05400_1, AAK05414_1, AAK05415_1, AAK05416_1, AAK05180_1, AAK04481_1, AAK05814_1, AAK05816_1, AAK05817_1, AAK05819_1, AAK05733_1, AAK05734_1, AAK05735_1, AAK05736_1, AAK05372_1, AAK04148_1, AAK05261_1, AAK05262_1, AAK05263_1, AAK05264_1, AAK05229_1, AAK05701_1, AAK05245_1, AAK05601_1, AAK06211_1, AAK06212_1, AAK06213_1

Subsystem: Transport